bin35.mdl (vicru93/Community-scale-metabolic-modelling-in-AD): Reactions with no subsystem
Organism: an organism or community that the file does not name
89 reactions and 268 genes.

reaction | equation | compartment | EC | gene rule | PMID
FACOAL160(ISO) | ATP + CoA + fa6 => PPi + AMP + fa6coa | cytosol | 6.2.1.3 | bin35.fa_assembly.RAST.CDS.1378 and bin35.fa_assembly.RAST.CDS.2742 and bin35.fa_assembly.RAST.CDS.2742_mRNA and bin35.fa_assembly.RAST.CDS.1378_mRNA | -
isohexadecanoyl-1-acylglycerol-3-phosphate O-acyltransferase | fa6coa + 1-isohexadecanoyl-sn-glycerol 3-phosphate => CoA + H+ + 1,2-diisohexadecanoyl-sn-glycerol 3-phosphate | cytosol | 2.3.1.51 | bin35.fa_assembly.RAST.CDS.2028 | -
isohexadecanoyl-phosphatidate cytidylyltransferase | CTP + 1,2-diisohexadecanoyl-sn-glycerol 3-phosphate => PPi + H+ + CDP-1,2-diisohexadecanoylglycerol | cytosol | 2.7.7.41 | bin35.fa_assembly.RAST.CDS.2357 and bin35.fa_assembly.RAST.CDS.2357_mRNA | -
Gly-Phe aminopeptidase | H2O + Gly-Phe <=> Glycine + L-Phenylalanine | cytosol | 3.4.11.2 | (bin35.fa_assembly.RAST.CDS.477 and bin35.fa_assembly.RAST.CDS.477_mRNA) or (bin35.fa_assembly.RAST.CDS.1852_mRNA and bin35.fa_assembly.RAST.CDS.1852) | -
aminopeptidase | H2O + L-alanylglycine <=> Glycine + L-Alanine | cytosol | 3.4.13.18 | (bin35.fa_assembly.RAST.CDS.477 and bin35.fa_assembly.RAST.CDS.477_mRNA) or (bin35.fa_assembly.RAST.CDS.1852_mRNA and bin35.fa_assembly.RAST.CDS.1852) | -
Gly-Try aminopeptidase | H2O + Gly-Tyr <=> Glycine + L-Tyrosine | cytosol | 3.4.11.2 | (bin35.fa_assembly.RAST.CDS.477 and bin35.fa_assembly.RAST.CDS.477_mRNA) or (bin35.fa_assembly.RAST.CDS.1852_mRNA and bin35.fa_assembly.RAST.CDS.1852) | -
aminopeptidase | H2O + Gly-Gln <=> Glycine + L-Glutamine | cytosol | 3.4.13.18 | (bin35.fa_assembly.RAST.CDS.477 and bin35.fa_assembly.RAST.CDS.477_mRNA) or (bin35.fa_assembly.RAST.CDS.1852_mRNA and bin35.fa_assembly.RAST.CDS.1852) | -
Gly-Cys aminopeptidase | H2O + Gly-Cys <=> Glycine + L-Cysteine | cytosol | 3.4.11.2 | (bin35.fa_assembly.RAST.CDS.477 and bin35.fa_assembly.RAST.CDS.477_mRNA) or (bin35.fa_assembly.RAST.CDS.1852_mRNA and bin35.fa_assembly.RAST.CDS.1852) | -
Protein synthesis (B. subtilis) | 0.388589 L-Glutamate + 27.685 H2O + 35.595 ATP + 0.904338 Glycine + 0.759012 L-Alanine + 0.506271 L-Lysine + 0.356206 L-Aspartate + 0.437557 L-Arginine + 0.388589 L-Glutamine + 0.318295 L-Serine + 0.226677 L-Methionine + 0.0837204 L-Tryptophan + 0.274066 L-Phenylalanine + 0.21404 L-Tyrosine + 0.135058 L-Cysteine + 0.665814 L-Leucine + 0.140587 L-Histidine + 0.326983 L-Proline + 0.356206 L-Asparagine + 0.624744 L-Valine + 0.374372 L-Threonine + 0.428869 L-Isoleucine => Protein + 35.595 ADP + 35.595 Phosphate + 35.595 H+ | cytosol | - | bin35.fa_assembly.RAST.CDS.523 and bin35.fa_assembly.RAST.CDS.402_mRNA and bin35.fa_assembly.RAST.CDS.484 and bin35.fa_assembly.RAST.CDS.2019 and bin35.fa_assembly.RAST.CDS.1210 and bin35.fa_assembly.RAST.CDS.469_mRNA and bin35.fa_assembly.RAST.CDS.1811 and bin35.fa_assembly.RAST.CDS.1210_mRNA and bin35.fa_assembly.RAST.CDS.1324_mRNA and bin35.fa_assembly.RAST.CDS.489_mRNA and bin35.fa_assembly.RAST.CDS.858_mRNA and bin35.fa_assembly.RAST.CDS.1209 and bin35.fa_assembly.RAST.CDS.1582_mRNA and bin35.fa_assembly.RAST.CDS.2304 and bin35.fa_assembly.RAST.CDS.1206_mRNA and bin35.fa_assembly.RAST.CDS.525 and bin35.fa_assembly.RAST.CDS.1720_mRNA and bin35.fa_assembly.RAST.CDS.1960 and bin35.fa_assembly.RAST.CDS.522 and bin35.fa_assembly.RAST.CDS.1957_mRNA and bin35.fa_assembly.RAST.CDS.2570_mRNA and bin35.fa_assembly.RAST.CDS.1205 and bin35.fa_assembly.RAST.CDS.471 and bin35.fa_assembly.RAST.CDS.1375_mRNA and bin35.fa_assembly.RAST.CDS.1811_mRNA and bin35.fa_assembly.RAST.CDS.1406 and bin35.fa_assembly.RAST.CDS.2019_mRNA and bin35.fa_assembly.RAST.CDS.438_mRNA and bin35.fa_assembly.RAST.CDS.846 and bin35.fa_assembly.RAST.CDS.69 and bin35.fa_assembly.RAST.CDS.827_mRNA and bin35.fa_assembly.RAST.CDS.1374 and bin35.fa_assembly.RAST.CDS.485 and bin35.fa_assembly.RAST.CDS.809 and bin35.fa_assembly.RAST.CDS.474 and bin35.fa_assembly.RAST.CDS.2543_mRNA and bin35.fa_assembly.RAST.CDS.2366_mRNA and bin35.fa_assembly.RAST.CDS.2570 and bin35.fa_assembly.RAST.CDS.276_mRNA and bin35.fa_assembly.RAST.CDS.488 and bin35.fa_assembly.RAST.CDS.1535 and bin35.fa_assembly.RAST.CDS.1879_mRNA and bin35.fa_assembly.RAST.CDS.1208 and bin35.fa_assembly.RAST.CDS.481_mRNA and bin35.fa_assembly.RAST.CDS.480 and bin35.fa_assembly.RAST.CDS.487_mRNA and bin35.fa_assembly.RAST.CDS.1954 and bin35.fa_assembly.RAST.CDS.483_mRNA and bin35.fa_assembly.RAST.CDS.488_mRNA and bin35.fa_assembly.RAST.CDS.472_mRNA and bin35.fa_assembly.RAST.CDS.265_mRNA and bin35.fa_assembly.RAST.CDS.2239_mRNA and bin35.fa_assembly.RAST.CDS.491 and bin35.fa_assembly.RAST.CDS.2436 and bin35.fa_assembly.RAST.CDS.1021 and bin35.fa_assembly.RAST.CDS.1535_mRNA and bin35.fa_assembly.RAST.CDS.1324 and bin35.fa_assembly.RAST.CDS.1955 and bin35.fa_assembly.RAST.CDS.1957 and bin35.fa_assembly.RAST.CDS.469 and bin35.fa_assembly.RAST.CDS.484_mRNA and bin35.fa_assembly.RAST.CDS.1374_mRNA and bin35.fa_assembly.RAST.CDS.827 and bin35.fa_assembly.RAST.CDS.1017_mRNA and bin35.fa_assembly.RAST.CDS.1982 and bin35.fa_assembly.RAST.CDS.69_mRNA and bin35.fa_assembly.RAST.CDS.1584_mRNA and bin35.fa_assembly.RAST.CDS.1204 and bin35.fa_assembly.RAST.CDS.592 and bin35.fa_assembly.RAST.CDS.2543 and bin35.fa_assembly.RAST.CDS.1137_mRNA and bin35.fa_assembly.RAST.CDS.2564_mRNA and bin35.fa_assembly.RAST.CDS.717_mRNA and bin35.fa_assembly.RAST.CDS.472 and bin35.fa_assembly.RAST.CDS.1655_mRNA and bin35.fa_assembly.RAST.CDS.809_mRNA and bin35.fa_assembly.RAST.CDS.1982_mRNA and bin35.fa_assembly.RAST.CDS.717 and bin35.fa_assembly.RAST.CDS.486 and bin35.fa_assembly.RAST.CDS.1211 and bin35.fa_assembly.RAST.CDS.2244 and bin35.fa_assembly.RAST.CDS.2564 and bin35.fa_assembly.RAST.CDS.1715 and bin35.fa_assembly.RAST.CDS.482 and bin35.fa_assembly.RAST.CDS.483 and bin35.fa_assembly.RAST.CDS.2366 and bin35.fa_assembly.RAST.CDS.487 and bin35.fa_assembly.RAST.CDS.2239 and bin35.fa_assembly.RAST.CDS.26 and bin35.fa_assembly.RAST.CDS.1955_mRNA and bin35.fa_assembly.RAST.CDS.1204_mRNA and bin35.fa_assembly.RAST.CDS.2436_mRNA and bin35.fa_assembly.RAST.CDS.1582 and bin35.fa_assembly.RAST.CDS.2124_mRNA and bin35.fa_assembly.RAST.CDS.1584 and bin35.fa_assembly.RAST.CDS.2244_mRNA and bin35.fa_assembly.RAST.CDS.902_mRNA and bin35.fa_assembly.RAST.CDS.480_mRNA and bin35.fa_assembly.RAST.CDS.473 and bin35.fa_assembly.RAST.CDS.2094 and bin35.fa_assembly.RAST.CDS.438 and bin35.fa_assembly.RAST.CDS.405_mRNA and bin35.fa_assembly.RAST.CDS.1927_mRNA and bin35.fa_assembly.RAST.CDS.1207 and bin35.fa_assembly.RAST.CDS.1017 and bin35.fa_assembly.RAST.CDS.276 and bin35.fa_assembly.RAST.CDS.405 and bin35.fa_assembly.RAST.CDS.716 and bin35.fa_assembly.RAST.CDS.1614 and bin35.fa_assembly.RAST.CDS.1375 and bin35.fa_assembly.RAST.CDS.846_mRNA and bin35.fa_assembly.RAST.CDS.1206 and bin35.fa_assembly.RAST.CDS.1388_mRNA and bin35.fa_assembly.RAST.CDS.716_mRNA and bin35.fa_assembly.RAST.CDS.1137 and bin35.fa_assembly.RAST.CDS.1209_mRNA and bin35.fa_assembly.RAST.CDS.481 and bin35.fa_assembly.RAST.CDS.548_mRNA and bin35.fa_assembly.RAST.CDS.1205_mRNA and bin35.fa_assembly.RAST.CDS.147 and bin35.fa_assembly.RAST.CDS.902 and bin35.fa_assembly.RAST.CDS.1655 and bin35.fa_assembly.RAST.CDS.1211_mRNA and bin35.fa_assembly.RAST.CDS.1207_mRNA and bin35.fa_assembly.RAST.CDS.491_mRNA and bin35.fa_assembly.RAST.CDS.1382 and bin35.fa_assembly.RAST.CDS.404 and bin35.fa_assembly.RAST.CDS.894 and bin35.fa_assembly.RAST.CDS.492 and bin35.fa_assembly.RAST.CDS.1208_mRNA and bin35.fa_assembly.RAST.CDS.1388 and bin35.fa_assembly.RAST.CDS.1614_mRNA and bin35.fa_assembly.RAST.CDS.9 and bin35.fa_assembly.RAST.CDS.1927 and bin35.fa_assembly.RAST.CDS.1956 and bin35.fa_assembly.RAST.CDS.548 and bin35.fa_assembly.RAST.CDS.858 and bin35.fa_assembly.RAST.CDS.2304_mRNA and bin35.fa_assembly.RAST.CDS.490_mRNA and bin35.fa_assembly.RAST.CDS.492_mRNA and bin35.fa_assembly.RAST.CDS.485_mRNA and bin35.fa_assembly.RAST.CDS.473_mRNA and bin35.fa_assembly.RAST.CDS.1406_mRNA and bin35.fa_assembly.RAST.CDS.26_mRNA and bin35.fa_assembly.RAST.CDS.402 and bin35.fa_assembly.RAST.CDS.1956_mRNA and bin35.fa_assembly.RAST.CDS.490 and bin35.fa_assembly.RAST.CDS.1720 and bin35.fa_assembly.RAST.CDS.404_mRNA and bin35.fa_assembly.RAST.CDS.265 and bin35.fa_assembly.RAST.CDS.1021_mRNA and bin35.fa_assembly.RAST.CDS.894_mRNA and bin35.fa_assembly.RAST.CDS.1954_mRNA and bin35.fa_assembly.RAST.CDS.482_mRNA and bin35.fa_assembly.RAST.CDS.2124 and bin35.fa_assembly.RAST.CDS.1879 and bin35.fa_assembly.RAST.CDS.489 | -
GramNegativeBiomass | 0.0121667 DNA + 0.544167 Protein + 0.191167 mRNA + 0.00160004 CoA + 0.00160004 ACP + 0.00160004 NAD + 0.00160004 NADP + 0.00160004 K+ + 0.00160004 Mg + 0.00160004 fe3 + 0.00160004 Ca2+ + 0.00160004 Cl- + 0.00160004 Co2+ + 0.00160004 Cu2+ + 0.00160004 FAD + 0.00160004 Fe2+ + 0.00160004 Mn2+ + 0.00160004 Sulfate + 0.00160004 Zn2+ + 0.00160004 Pyridoxal phosphate + 0.00160004 Riboflavin + 0.00160004 S-Adenosyl-L-methionine + 0.00160004 10-Formyltetrahydrofolate + 0.00160004 Tetrahydrofolate + 0.00160004 5-Methyltetrahydrofolate + 0.00160004 GSH + 0.00160004 Heme + 0.00160004 Siroheme + 0.00160004 Spermidine + 0.00160004 Putrescine + 0.00160004 TPP + 0.00160004 Ubiquinone-8 + 0.00160004 2-Demethylmenaquinone 8 + 0.00160004 Menaquinone 8 + 0.00160004 Calomide + 0.0248035 Stearoylcardiolipin (B. subtilis) + 0.0248035 Phosphatidylglycerol dioctadecanoyl + 0.0248035 phosphatidylethanolamine dioctadecanoyl + 0.0320793 Lauroyl-KDO2-lipid IV(A) + 0.0320793 Bactoprenyl diphosphate + 0.0320793 Peptidoglycan polymer (n subunits) + 40 ATP + 40 H2O => 0.00160004 apo-ACP + 39.9984 Phosphate + 0.00160004 Dimethylbenzimidazole + 0.00160004 Cobinamide + 0.0320793 Peptidoglycan polymer (n-1 subunits) + 40 ADP + 40 H+ + Biomass | cytosol | - | - | -
Peptidoglycan subunit synthesis | Undecaprenyl-diphospho-N-acetylmuramoyl--N-acetylglucosamine-L-ala-D-glu-meso-2-6-diaminopimeloyl-D-ala-D-ala + Peptidoglycan polymer (n-1 subunits) <=> Bactoprenyl diphosphate + Peptidoglycan polymer (n subunits) | cytosol | - | bin35.fa_assembly.RAST.CDS.1128 | -
Gly-Leu aminopeptidase | H2O + Gly-Leu <=> Glycine + L-Leucine | cytosol | 3.4.11.2 | (bin35.fa_assembly.RAST.CDS.477 and bin35.fa_assembly.RAST.CDS.477_mRNA) or (bin35.fa_assembly.RAST.CDS.1852_mRNA and bin35.fa_assembly.RAST.CDS.1852) | -
aminopeptidase | H2O + Gly-Met <=> Glycine + L-Methionine | cytosol | 3.4.13.18 | (bin35.fa_assembly.RAST.CDS.477 and bin35.fa_assembly.RAST.CDS.477_mRNA) or (bin35.fa_assembly.RAST.CDS.1852_mRNA and bin35.fa_assembly.RAST.CDS.1852) | -
methionyl aminopeptidase | H2O + gly-asn-L <=> Glycine + L-Asparagine | cytosol | - | (bin35.fa_assembly.RAST.CDS.477 and bin35.fa_assembly.RAST.CDS.477_mRNA) or (bin35.fa_assembly.RAST.CDS.1852_mRNA and bin35.fa_assembly.RAST.CDS.1852) | -
methionyl aminopeptidase | H2O + H+ + met-L-ala-L <=> L-Alanine + L-Methionine | cytosol | - | (bin35.fa_assembly.RAST.CDS.477 and bin35.fa_assembly.RAST.CDS.477_mRNA) or (bin35.fa_assembly.RAST.CDS.1852_mRNA and bin35.fa_assembly.RAST.CDS.1852) | -
methionyl aminopeptidase | H2O + ala-L-Thr-L <=> L-Alanine + L-Threonine | cytosol | - | (bin35.fa_assembly.RAST.CDS.477 and bin35.fa_assembly.RAST.CDS.477_mRNA) or (bin35.fa_assembly.RAST.CDS.1852_mRNA and bin35.fa_assembly.RAST.CDS.1852) | -
aminopeptidase | H2O + Ala-Gln <=> L-Alanine + L-Glutamine | cytosol | 3.4.13.18 | bin35.fa_assembly.RAST.CDS.1852_mRNA and bin35.fa_assembly.RAST.CDS.1852 | -
methionyl aminopeptidase | H2O + ala-L-glu-L <=> L-Glutamate + L-Alanine | cytosol | - | (bin35.fa_assembly.RAST.CDS.477 and bin35.fa_assembly.RAST.CDS.477_mRNA) or (bin35.fa_assembly.RAST.CDS.1852_mRNA and bin35.fa_assembly.RAST.CDS.1852) | -
10-Formyltetrahydrofolate:L-glutamate ligase (ADP-forming) | ATP + L-Glutamate + 10-Formyltetrahydrofolate => ADP + Phosphate + H+ + 10-Formyl-THF-L-glutamate | cytosol | 6.3.2.12, 6.3.2.17 | bin35.fa_assembly.RAST.CDS.2639 | -
aminopeptidase | H2O + ala-L-asp-L <=> L-Alanine + L-Aspartate | cytosol | 3.4.13.18 | (bin35.fa_assembly.RAST.CDS.477 and bin35.fa_assembly.RAST.CDS.477_mRNA) or (bin35.fa_assembly.RAST.CDS.1852_mRNA and bin35.fa_assembly.RAST.CDS.1852) | -
aminopeptidase | H2O + Ala-His <=> L-Alanine + L-Histidine | cytosol | 3.4.13.18 | (bin35.fa_assembly.RAST.CDS.477 and bin35.fa_assembly.RAST.CDS.477_mRNA) or (bin35.fa_assembly.RAST.CDS.1852_mRNA and bin35.fa_assembly.RAST.CDS.1852) | -
13-methyl-3-oxo-tetra-decanoyl-ACP:NADP+ oxidoreductase | NADPH + H+ + 13-methyl-3-oxo-tetra-decanoyl-ACP <=> NADP + 13-methyl-3-hydroxy-tetra-decanoyl-ACP | cytosol | 1.1.1.0 | bin35.fa_assembly.RAST.CDS.2230_mRNA and bin35.fa_assembly.RAST.CDS.2230 | -
8-methyl-3-oxo-nonanoyl-ACP:NADP+ oxidoreductase | NADPH + H+ + 8-methyl-3-oxo-nonanoyl-ACP <=> NADP + 8-methyl-3-hydroxy-nonanoyl-ACP | cytosol | 1.1.1.0 | bin35.fa_assembly.RAST.CDS.2230_mRNA and bin35.fa_assembly.RAST.CDS.2230 | -
methionyl aminopeptidase | H2O + gly-pro-L => Glycine + L-Proline | cytosol | - | (bin35.fa_assembly.RAST.CDS.477 and bin35.fa_assembly.RAST.CDS.477_mRNA) or (bin35.fa_assembly.RAST.CDS.1852_mRNA and bin35.fa_assembly.RAST.CDS.1852) | -
proline oxidase | L-Proline + Ubiquinone-8 => H+ + 1-Pyrroline-5-carboxylate + Ubiquinol-8 | cytosol | 1.5.1.2 | bin35.fa_assembly.RAST.CDS.2274 | -
(S)-2-methylbutanoyl-CoA:oxygen 2,3-oxidoreductase | O2 + 2 2-Methylbutyryl-CoA => 2 H2O + 2 Tiglyl-CoA | cytosol | 1.3.99.2 | bin35.fa_assembly.RAST.CDS.1591_mRNA and bin35.fa_assembly.RAST.CDS.1591 | -
FACOAL150(anteiso) | ATP + CoA + fa4 => PPi + AMP + fa4coa | cytosol | 6.2.1.3 | bin35.fa_assembly.RAST.CDS.1378 and bin35.fa_assembly.RAST.CDS.2742 and bin35.fa_assembly.RAST.CDS.2742_mRNA and bin35.fa_assembly.RAST.CDS.1378_mRNA | -
anteisopentadecanoyl-1-acylglycerol-3-phosphate O-acyltransferase | fa4coa + 1-anteisopentadecanoyl-sn-glycerol 3-phosphate => CoA + H+ + 1,2-dianteisopentadecanoyl-sn-glycerol 3-phosphate | cytosol | 2.3.1.51 | bin35.fa_assembly.RAST.CDS.2028 | -
anteisopentadecanoyl-phosphatidate cytidylyltransferase | CTP + 1,2-dianteisopentadecanoyl-sn-glycerol 3-phosphate => PPi + H+ + CDP-1,2-dianteisopentadecanoylglycerol | cytosol | 2.7.7.41 | bin35.fa_assembly.RAST.CDS.2357 and bin35.fa_assembly.RAST.CDS.2357_mRNA | -
3-Hydroxyoctodecanoyl-ACP:NADP+ oxidoreductase | NADPH + H+ + 3-Oxooctodecanoyl-ACP <=> NADP + 3-Hydroxyoctodecanoyl-ACP | cytosol | 1.1.1.0 | bin35.fa_assembly.RAST.CDS.2230_mRNA and bin35.fa_assembly.RAST.CDS.2230 | -
stearoyl-1-acylglycerol-3-phosphate O-acyltransferase | H+ + strcoa + 1-octadecanoyl-sn-glycerol 3-phosphate => CoA + 1,2-dioctadecanoyl-sn-glycerol 3-phosphate | cytosol | 2.3.1.51 | bin35.fa_assembly.RAST.CDS.2028 | -
4-methyl-3-oxo-pentanoyl-ACP:NADP+ oxidoreductase | NADPH + H+ + 4-methyl-3-oxo-pentanoyl-ACP <=> NADP + 4-methyl-3-hydroxy-pentanoyl-ACP | cytosol | 1.1.1.0 | bin35.fa_assembly.RAST.CDS.2230_mRNA and bin35.fa_assembly.RAST.CDS.2230 | -
10-methyl-3-oxo-undecanoyl-ACP:NADP+ oxidoreductase | NADPH + H+ + 10-methyl-3-oxo-undecanoyl-ACP <=> NADP + 10-methyl-3-hydroxy-undecanoyl-ACP | cytosol | 1.1.1.0 | bin35.fa_assembly.RAST.CDS.2230_mRNA and bin35.fa_assembly.RAST.CDS.2230 | -
5-methyl-3-oxo-hexanoyl-ACP:NADP+ oxidoreductase | NADPH + H+ + 5-methyl-3-oxo-hexanoyl-ACP <=> NADP + 5-methyl-3-hydroxy-hexanoyl-ACP | cytosol | 1.1.1.0 | bin35.fa_assembly.RAST.CDS.2230_mRNA and bin35.fa_assembly.RAST.CDS.2230 | -
Isomaltose 6-alpha-D-glucanohydrolase | H2O + Brachiose => 2 D-Glucose | cytosol | 3.2.1.10 | bin35.fa_assembly.RAST.CDS.811 and bin35.fa_assembly.RAST.CDS.811_mRNA | -
beta-glucosidase (methyl-alpha-D-glucoside) | H2O + alpha-Methyl-D-glucoside <=> D-Glucose + Methanol | cytosol | 3.2.1.21 | bin35.fa_assembly.RAST.CDS.892_mRNA and bin35.fa_assembly.RAST.CDS.892 and bin35.fa_assembly.RAST.CDS.928_mRNA and bin35.fa_assembly.RAST.CDS.928 | -
beta-glucosidase | H2O + beta-Methylglucoside <=> D-Glucose + Methanol | cytosol | 3.2.1.21 | bin35.fa_assembly.RAST.CDS.892_mRNA and bin35.fa_assembly.RAST.CDS.892 and bin35.fa_assembly.RAST.CDS.928_mRNA and bin35.fa_assembly.RAST.CDS.928 | -
7-methyl-3-oxo-octanoyl-ACP:NADP+ oxidoreductase | NADPH + H+ + 7-methyl-3-oxo-octanoyl-ACP <=> NADP + 7-methyl-3-hydroxy-octanoyl-ACP | cytosol | 1.1.1.0 | bin35.fa_assembly.RAST.CDS.2230_mRNA and bin35.fa_assembly.RAST.CDS.2230 | -
aminopeptidase | H2O + Ala-Leu => L-Alanine + L-Leucine | cytosol | 3.4.13.18 | (bin35.fa_assembly.RAST.CDS.477 and bin35.fa_assembly.RAST.CDS.477_mRNA) or (bin35.fa_assembly.RAST.CDS.1852_mRNA and bin35.fa_assembly.RAST.CDS.1852) | -
acetyl-phosphate ammonia:thioredoxin disulfide oxidoreductase(glycine-forming) | H2O + NH3 + Acetylphosphate + trdox => Phosphate + Glycine + H+ + trdrd | cytosol | 1.21.4.2 | bin35.fa_assembly.RAST.CDS.2217 and bin35.fa_assembly.RAST.CDS.2218 | -
FACOAL170(anteiso) | ATP + CoA + fa12 => PPi + AMP + fa12coa | cytosol | 6.2.1.3 | bin35.fa_assembly.RAST.CDS.1378 and bin35.fa_assembly.RAST.CDS.2742 and bin35.fa_assembly.RAST.CDS.2742_mRNA and bin35.fa_assembly.RAST.CDS.1378_mRNA | -
anteisoheptadecanoyl-1-acylglycerol-3-phosphate O-acyltransferase | fa12coa + 1-anteisoheptadecanoyl-sn-glycerol 3-phosphate => CoA + H+ + 1,2-dianteisoheptadecanoyl-sn-glycerol 3-phosphate | cytosol | 2.3.1.51 | bin35.fa_assembly.RAST.CDS.2028 | -
anteisoheptadecanoyl-phosphatidate cytidylyltransferase | CTP + 1,2-dianteisoheptadecanoyl-sn-glycerol 3-phosphate => PPi + H+ + CDP-1,2-dianteisoheptadecanoylglycerol | cytosol | 2.7.7.41 | bin35.fa_assembly.RAST.CDS.2357 and bin35.fa_assembly.RAST.CDS.2357_mRNA | -
14-methyl-3-oxo-pentadecanoyl-ACP:NADP+ oxidoreductase | NADPH + H+ + 14-methyl-3-oxo-pentadecanoyl-ACP <=> NADP + 14-methyl-3-hydroxy-pentadecanoyl-ACP | cytosol | 1.1.1.0 | bin35.fa_assembly.RAST.CDS.2230_mRNA and bin35.fa_assembly.RAST.CDS.2230 | -
6-methyl-3-oxo-octanoyl-ACP:NADP+ oxidoreductase | NADPH + H+ + 6-methyl-3-oxo-octanoyl-ACP <=> NADP + 6-methyl-3-hydroxy-octanoyl-ACP | cytosol | 1.1.1.0 | bin35.fa_assembly.RAST.CDS.2230_mRNA and bin35.fa_assembly.RAST.CDS.2230 | -
12-methyl-3-oxo-tetra-decanoyl-ACP:NADP+ oxidoreductase | NADPH + H+ + 12-methyl-3-oxo-tetra-decanoyl-ACP <=> NADP + 12-methyl-3-hydroxy-tetra-decanoyl-ACP | cytosol | 1.1.1.0 | bin35.fa_assembly.RAST.CDS.2230_mRNA and bin35.fa_assembly.RAST.CDS.2230 | -
14-methyl-3-oxo-hexa-decanoyl-ACP:NADP+ oxidoreductase | NADPH + H+ + 14-methyl-3-oxo-hexa-decanoyl-ACP <=> NADP + 14-methyl-3-hydroxy-hexa-decanoyl-ACP | cytosol | 1.1.1.0 | bin35.fa_assembly.RAST.CDS.2230_mRNA and bin35.fa_assembly.RAST.CDS.2230 | -
acyl-CoA dehydrogenase (decanoyl-CoA) | NADH + H+ + (2E)-Decenoyl-CoA => NAD + Decanoyl-CoA | cytosol | - | bin35.fa_assembly.RAST.CDS.1591_mRNA and bin35.fa_assembly.RAST.CDS.1591 | -
Maltodextrin glucosidase (dextrin) | 5 H2O + Dextrin => 6 D-Glucose | cytosol | - | bin35.fa_assembly.RAST.CDS.811 and bin35.fa_assembly.RAST.CDS.811_mRNA | -
11-methyl-3-oxo-dodecanoyl-ACP:NADP+ oxidoreductase | NADPH + H+ + 11-methyl-3-oxo-dodecanoyl-ACP <=> NADP + 11-methyl-3-hydroxy-dodecanoyl-ACP | cytosol | 1.1.1.0 | bin35.fa_assembly.RAST.CDS.2230_mRNA and bin35.fa_assembly.RAST.CDS.2230 | -
15-methyl-3-oxo-hexa-decanoyl-ACP:NADP+ oxidoreductase | NADPH + H+ + 15-methyl-3-oxo-hexa-decanoyl-ACP <=> NADP + 15-methyl-3-hydroxy-hexa-decanoyl-ACP | cytosol | 1.1.1.0 | bin35.fa_assembly.RAST.CDS.2230_mRNA and bin35.fa_assembly.RAST.CDS.2230 | -
9-methyl-3-oxo-decanoyl-ACP:NADP+ oxidoreductase | NADPH + H+ + 9-methyl-3-oxo-decanoyl-ACP <=> NADP + 9-methyl-3-hydroxy-decanoyl-ACP | cytosol | 1.1.1.0 | bin35.fa_assembly.RAST.CDS.2230_mRNA and bin35.fa_assembly.RAST.CDS.2230 | -
DNA synthesis | 0.516638 dATP + 0.516638 dGTP + 0.516638 dCTP + 0.516638 TTP => DNA + 2.06655 PPi | cytosol | - | bin35.fa_assembly.RAST.CDS.748 and bin35.fa_assembly.RAST.CDS.552_mRNA and bin35.fa_assembly.RAST.CDS.288 and bin35.fa_assembly.RAST.CDS.552 and bin35.fa_assembly.RAST.CDS.1173 and bin35.fa_assembly.RAST.CDS.2481_mRNA and bin35.fa_assembly.RAST.CDS.16 and bin35.fa_assembly.RAST.CDS.2158_mRNA and bin35.fa_assembly.RAST.CDS.1173_mRNA and bin35.fa_assembly.RAST.CDS.590 and bin35.fa_assembly.RAST.CDS.1657_mRNA and bin35.fa_assembly.RAST.CDS.1920_mRNA and bin35.fa_assembly.RAST.CDS.2481 and bin35.fa_assembly.RAST.CDS.2614 and bin35.fa_assembly.RAST.CDS.1920 and bin35.fa_assembly.RAST.CDS.146_mRNA and bin35.fa_assembly.RAST.CDS.2614_mRNA and bin35.fa_assembly.RAST.CDS.1548_mRNA and bin35.fa_assembly.RAST.CDS.1025 and bin35.fa_assembly.RAST.CDS.2158 and bin35.fa_assembly.RAST.CDS.1544_mRNA and bin35.fa_assembly.RAST.CDS.16_mRNA and bin35.fa_assembly.RAST.CDS.590_mRNA and bin35.fa_assembly.RAST.CDS.17_mRNA and bin35.fa_assembly.RAST.CDS.1657 and bin35.fa_assembly.RAST.CDS.146 and bin35.fa_assembly.RAST.CDS.1532 and bin35.fa_assembly.RAST.CDS.1739_mRNA and bin35.fa_assembly.RAST.CDS.1532_mRNA and bin35.fa_assembly.RAST.CDS.697_mRNA and bin35.fa_assembly.RAST.CDS.1548 and bin35.fa_assembly.RAST.CDS.748_mRNA and bin35.fa_assembly.RAST.CDS.2276 and bin35.fa_assembly.RAST.CDS.1545 and bin35.fa_assembly.RAST.CDS.2139_mRNA and bin35.fa_assembly.RAST.CDS.287 and bin35.fa_assembly.RAST.CDS.461 and bin35.fa_assembly.RAST.CDS.17 and bin35.fa_assembly.RAST.CDS.1025_mRNA and bin35.fa_assembly.RAST.CDS.2138 and bin35.fa_assembly.RAST.CDS.1739 and bin35.fa_assembly.RAST.CDS.461_mRNA and bin35.fa_assembly.RAST.CDS.1544 and bin35.fa_assembly.RAST.CDS.2298 and bin35.fa_assembly.RAST.CDS.2276_mRNA and bin35.fa_assembly.RAST.CDS.287_mRNA and bin35.fa_assembly.RAST.CDS.697 and bin35.fa_assembly.RAST.CDS.1545_mRNA and bin35.fa_assembly.RAST.CDS.288_mRNA and bin35.fa_assembly.RAST.CDS.2298_mRNA and bin35.fa_assembly.RAST.CDS.2138_mRNA and bin35.fa_assembly.RAST.CDS.2139 | -
ATP:5-dehydro-2-deoxy-D-gluconate 6-phosphotransferase | ATP + DKH => ADP + H+ + DKHP | cytosol | - | bin35.fa_assembly.RAST.CDS.443_mRNA and bin35.fa_assembly.RAST.CDS.443 | -
FACOAL140(ISO) | ATP + CoA + fa1 => PPi + AMP + fa1coa | cytosol | 6.2.1.3 | bin35.fa_assembly.RAST.CDS.1378 and bin35.fa_assembly.RAST.CDS.2742 and bin35.fa_assembly.RAST.CDS.2742_mRNA and bin35.fa_assembly.RAST.CDS.1378_mRNA | -
isotetradecanoyl-1-acylglycerol-3-phosphate O-acyltransferase | fa1coa + 1-isotetradecanoyl-sn-glycerol 3-phosphate => CoA + H+ + 1,2-diisotetradecanoyl-sn-glycerol 3-phosphate | cytosol | 2.3.1.51 | bin35.fa_assembly.RAST.CDS.2028 | -
isotetradecanoyl-phosphatidate cytidylyltransferase | CTP + 1,2-diisotetradecanoyl-sn-glycerol 3-phosphate => PPi + H+ + CDP-1,2-diisotetradecanoylglycerol | cytosol | 2.7.7.41 | bin35.fa_assembly.RAST.CDS.2357 and bin35.fa_assembly.RAST.CDS.2357_mRNA | -
malonate carboxy-lyase (biotin-independent/biotin-dependent) | H+ + Malonate => CO2 + Acetate | cytosol | 4.1.1.88, 4.1.1.89 | bin35.fa_assembly.RAST.CDS.2512_mRNA and bin35.fa_assembly.RAST.CDS.2512 | -
FACOAL170(ISO) | ATP + CoA + fa11 => PPi + AMP + fa11coa | cytosol | 6.2.1.3 | bin35.fa_assembly.RAST.CDS.1378 and bin35.fa_assembly.RAST.CDS.2742 and bin35.fa_assembly.RAST.CDS.2742_mRNA and bin35.fa_assembly.RAST.CDS.1378_mRNA | -
isoheptadecanoyl-1-acylglycerol-3-phosphate O-acyltransferase | fa11coa + 1-isoheptadecanoyl-sn-glycerol 3-phosphate => CoA + H+ + 1,2-diisoheptadecanoyl-sn-glycerol 3-phosphate | cytosol | 2.3.1.51 | bin35.fa_assembly.RAST.CDS.2028 | -
isoheptadecanoyl-phosphatidate cytidylyltransferase | CTP + 1,2-diisoheptadecanoyl-sn-glycerol 3-phosphate => PPi + H+ + CDP-1,2-diisoheptadecanoylglycerol | cytosol | 2.7.7.41 | bin35.fa_assembly.RAST.CDS.2357 and bin35.fa_assembly.RAST.CDS.2357_mRNA | -
FACOAL150(ISO) | ATP + CoA + fa3 => PPi + AMP + fa3coa | cytosol | 6.2.1.3 | bin35.fa_assembly.RAST.CDS.1378 and bin35.fa_assembly.RAST.CDS.2742 and bin35.fa_assembly.RAST.CDS.2742_mRNA and bin35.fa_assembly.RAST.CDS.1378_mRNA | -
isopentadecanoyl-1-acylglycerol-3-phosphate O-acyltransferase | fa3coa + 1-isopentadecanoyl-sn-glycerol 3-phosphate => CoA + H+ + 1,2-diisopentadecanoyl-sn-glycerol 3-phosphate | cytosol | 2.3.1.51 | bin35.fa_assembly.RAST.CDS.2028 | -
isopentadecanoyl-phosphatidate cytidylyltransferase | CTP + 1,2-diisopentadecanoyl-sn-glycerol 3-phosphate => PPi + H+ + CDP-1,2-diisopentadecanoylglycerol | cytosol | 2.7.7.41 | bin35.fa_assembly.RAST.CDS.2357 and bin35.fa_assembly.RAST.CDS.2357_mRNA | -
myristoyl-1-acylglycerol-3-phosphate O-acyltransferase | H+ + Myristoyl-CoA + 1-tetradecanoyl-sn-glycerol 3-phosphate => CoA + 1,2-ditetradecanoyl-sn-glycerol 3-phosphate | cytosol | 2.3.1.51 | bin35.fa_assembly.RAST.CDS.2028 | -
6-methyl-3-oxo-heptanoyl-ACP:NADP+ oxidoreductase | NADPH + H+ + 6-methyl-3-oxo-heptanoyl-ACP <=> NADP + 6-methyl-3-hydroxy-heptanoyl-ACP | cytosol | 1.1.1.0 | bin35.fa_assembly.RAST.CDS.2230_mRNA and bin35.fa_assembly.RAST.CDS.2230 | -
1,4-alpha-glucan-branching enzyme | Phosphate + Glycogen <=> Glucose-1-phosphate + glycogen(n-1) | cytosol | - | bin35.fa_assembly.RAST.CDS.1108_mRNA and bin35.fa_assembly.RAST.CDS.1108 | -
mRNA synthesis | 0.524496 ATP + 0.644609 GTP + 0.400378 CTP + 0.432409 UTP => mRNA + 2.00189 PPi | cytosol | - | bin35.fa_assembly.RAST.CDS.2149_mRNA and bin35.fa_assembly.RAST.CDS.2148_mRNA and bin35.fa_assembly.RAST.CDS.1530 and bin35.fa_assembly.RAST.CDS.547_mRNA and bin35.fa_assembly.RAST.CDS.1740 and bin35.fa_assembly.RAST.CDS.2149 and bin35.fa_assembly.RAST.CDS.1530_mRNA and bin35.fa_assembly.RAST.CDS.2097_mRNA and bin35.fa_assembly.RAST.CDS.2148 and bin35.fa_assembly.RAST.CDS.470_mRNA and bin35.fa_assembly.RAST.CDS.1740_mRNA and bin35.fa_assembly.RAST.CDS.2097 and bin35.fa_assembly.RAST.CDS.547 and bin35.fa_assembly.RAST.CDS.1414_mRNA and bin35.fa_assembly.RAST.CDS.470 and bin35.fa_assembly.RAST.CDS.1414 | -
acyl-CoA dehydrogenase (dodecanoyl-CoA) | NADH + H+ + (2E)-Dodecenoyl-CoA => NAD + Lauroyl-CoA | cytosol | - | bin35.fa_assembly.RAST.CDS.1591_mRNA and bin35.fa_assembly.RAST.CDS.1591 | -
8-methyl-3-oxo-decanoyl-ACP:NADP+ oxidoreductase | NADPH + H+ + 8-methyl-3-oxo-decanoyl-ACP <=> NADP + 8-methyl-3-hydroxy-decanoyl-ACP | cytosol | 1.1.1.0 | bin35.fa_assembly.RAST.CDS.2230_mRNA and bin35.fa_assembly.RAST.CDS.2230 | -
4-methyl-3-oxo-hexanoyl-ACP:NADP+ oxidoreductase | NADPH + H+ + 4-methyl-3-oxo-hexanoyl-ACP <=> NADP + 4-methyl-3-hydroxy-hexanoyl-ACP | cytosol | 1.1.1.0 | bin35.fa_assembly.RAST.CDS.2230_mRNA and bin35.fa_assembly.RAST.CDS.2230 | -
10-methyl-3-oxo-dodecanoyl-ACP:NADP+ oxidoreductase | NADPH + H+ + 10-methyl-3-oxo-dodecanoyl-ACP <=> NADP + 10-methyl-3-hydroxy-dodecanoyl-ACP | cytosol | 1.1.1.0 | bin35.fa_assembly.RAST.CDS.2230_mRNA and bin35.fa_assembly.RAST.CDS.2230 | -
12-methyl-3-oxo-tridecanoyl-ACP:NADP+ oxidoreductase | NADPH + H+ + 12-methyl-3-oxo-tridecanoyl-ACP <=> NADP + 12-methyl-3-hydroxy-tridecanoyl-ACP | cytosol | 1.1.1.0 | bin35.fa_assembly.RAST.CDS.2230_mRNA and bin35.fa_assembly.RAST.CDS.2230 | -
palmitoyl-1-acylglycerol-3-phosphate O-acyltransferase | Palmitoyl-CoA + 1-hexadecanoyl-sn-glycerol 3-phosphate => CoA + 1,2-dihexadecanoyl-sn-glycerol 3-phosphate | cytosol | 2.3.1.51 | bin35.fa_assembly.RAST.CDS.2028 | -
trans,trans,cis-geranylgeranyl-diphosphate:isopentenyl-diphosphategeranylgeranylcistransferase | Isopentenyldiphosphate + trans,trans,cis-Geranylgeranyl diphosphate => PPi + H+ + ditrans,dicis-Pentaprenyl diphosphate | cytosol | 2.5.1.-, 2.5.1.31 | bin35.fa_assembly.RAST.CDS.2356 and bin35.fa_assembly.RAST.CDS.2356_mRNA | -
ditrans,dicis-pentaprenyl-diphosphate:isopentenyl-diphosphatepentaprenylcistransferase | Isopentenyldiphosphate + ditrans,dicis-Pentaprenyl diphosphate => PPi + H+ + ditrans,tricis-Hexaprenyl diphosphate | cytosol | 2.5.1.-, 2.5.1.31 | bin35.fa_assembly.RAST.CDS.2356 and bin35.fa_assembly.RAST.CDS.2356_mRNA | -
ditrans,tricis-hexaprenyl-diphosphate:isopentenyl-diphosphatehexaprenylcistransferase | Isopentenyldiphosphate + ditrans,tricis-Hexaprenyl diphosphate => PPi + H+ + ditrans,tetracis-Heptaprenyl diphosphate | cytosol | 2.5.1.-, 2.5.1.31 | bin35.fa_assembly.RAST.CDS.2356 and bin35.fa_assembly.RAST.CDS.2356_mRNA | -
ditrans,tetracis-heptaprenyl-diphosphate:isopentenyl-diphosphateheptaprenylcistransferase | Isopentenyldiphosphate + ditrans,tetracis-Heptaprenyl diphosphate => PPi + H+ + ditrans,pentacis-Octaprenyl diphosphate | cytosol | 2.5.1.-, 2.5.1.31 | bin35.fa_assembly.RAST.CDS.2356 and bin35.fa_assembly.RAST.CDS.2356_mRNA | -
ditrans,pentacis-octaprenyl-diphosphate:isopentenyl-diphosphateoctaprenylcistransferase | Isopentenyldiphosphate + ditrans,pentacis-Octaprenyl diphosphate => PPi + H+ + ditrans,hexacis-Nonaprenyl diphosphate | cytosol | 2.5.1.-, 2.5.1.31 | bin35.fa_assembly.RAST.CDS.2356 and bin35.fa_assembly.RAST.CDS.2356_mRNA | -
ditrans,hexacis-nonaprenyl-diphosphate:isopentenyl-diphosphatenonaprenylcistransferase | Isopentenyldiphosphate + ditrans,hexacis-Nonaprenyl diphosphate => PPi + H+ + all trans Decaprenyl diphosphate | cytosol | 2.5.1.-, 2.5.1.31 | bin35.fa_assembly.RAST.CDS.2356 and bin35.fa_assembly.RAST.CDS.2356_mRNA | -
di-trans,poly-cis-decaprenyl-diphosphate:isopentenyl-diphosphate undecaprenylcistransferase | Isopentenyldiphosphate + all trans Decaprenyl diphosphate => PPi + H+ + Bactoprenyl diphosphate | cytosol | 2.5.1.-, 2.5.1.31 | bin35.fa_assembly.RAST.CDS.2356 and bin35.fa_assembly.RAST.CDS.2356_mRNA | -
Flavodoxin--NADP(+) reductase | NADP + H+ + Reduced-flavodoxins <=> NADPH + Oxidized-flavodoxins | cytosol | 1.18.1.2, 1.19.1.1 | bin35.fa_assembly.RAST.CDS.1007_mRNA and bin35.fa_assembly.RAST.CDS.1007 | -
rxn04132 | H2O + 5-Hydroxyisourate => CO2 + H+ + (R)-Allantoin | cytosol | - | - | -
rxn04133 | H2O + 5-Hydroxyisourate => CO2 + H+ + Allantoin | cytosol | - | - | -
RXN-13329 | NH3 + Glyoxalate => H2O + Iminoglycine | cytosol | - | - | -
rxn12008 | all-trans-Heptaprenyl diphosphate + Isopentenyldiphosphate => Farnesylfarnesylgeraniol + PPi + H+ | cytosol | 2.5.1.- | - | -
stearoyl-cardiolipin synthase | 2 Phosphatidylglycerol dioctadecanoyl => Glycerol + Stearoylcardiolipin (B. subtilis) | cytosol | - | - | -
3-(indol-3-yl)pyruvate:ferredoxin oxidoreductase (decarboxylating,CoA-indole-acetylating) | CoA + Indolepyruvate + Oxidizedferredoxin <=> CO2 + S-2-(Indol-3-yl)acetyl-CoA + Reducedferredoxin | cytosol | 1.2.7.8 | bin35.fa_assembly.RAST.CDS.1251_mRNA and bin35.fa_assembly.RAST.CDS.1872_mRNA and bin35.fa_assembly.RAST.CDS.1251 and bin35.fa_assembly.RAST.CDS.1872 | -
hydrogen:ferredoxin oxidoreductase | 2 H+ + 2 Reducedferredoxin <=> 2 Oxidizedferredoxin + H2 | cytosol | 1.12.7.2, 1.12.99.- | (bin35.fa_assembly.RAST.CDS.855 and bin35.fa_assembly.RAST.CDS.855_mRNA) or bin35.fa_assembly.RAST.CDS.595 | -